One subsystem of Leuconostoc mesenteroides subsp. cremoris ATCC 19254 (opencobra/cobratoolbox), a genome-scale metabolic model of Leuconostoc mesenteroides subsp. cremoris ATCC 19254: 7 reactions and 6 genes.

1. S-adenosylmethione:2-demthylmenaquinone methyltransferase (menaquinone 8)
   2-Demethylmenaquinone 8 + S-Adenosyl-L-methionine <=> S-Adenosyl-L-homocysteine + H+ + Menaquinone 8  (cytosol)
   Genes: 586220.3.peg.1118

2. 2-heptaprenyl-1,4-naphthoquinone methyltransferase (EC 2.1.1.163)
   S-Adenosyl-L-methionine + Demethylphylloquinone <=> S-Adenosyl-L-homocysteine + H+ + phylloquinone  (cytosol)
   Genes: 586220.3.peg.1118 or 586220.3.peg.1118

3. isochorismate synthase, EC 5.4.4.2
   chorismate <=> Isochorismate  (cytosol)
   Genes: 586220.3.peg.947 or 586220.3.peg.947

4. 2-succinyl-5-enolpyruvyl-6-hydroxy-3-cyclohexene-1-carboxylic-acid synthase
   2-Oxoglutarate + H+ + Isochorismate => 2-Succinyl-5-enolpyruvyl-6-hydroxy-3-cyclohexene-1-carboxylate + CO2  (cytosol)
   Genes: 586220.3.peg.946

5. O-succinylbenzoate-CoA synthase, EC 4.2.1.113
   2-Succinyl-6-hydroxy-2,4-cyclohexadiene-1-carboxylate => H2O + o-Succinylbenzoate  (cytosol)
   Genes: 586220.3.peg.944

6. o-succinylbenzoate-CoA ligase, EC 6.2.1.26
   ATP + CoA + o-Succinylbenzoate => AMP + Diphosphate + O-Succinylbenzoyl-CoA  (cytosol)
   Genes: 586220.3.peg.1117

7. naphthoate synthase, EC 4.1.3.36
   O-Succinylbenzoyl-CoA => CoA + 1,4-Dihydroxy-2-naphthoate  (cytosol)
   Genes: 586220.3.peg.1575

Genes: 586220.3.peg.1118, 586220.3.peg.947, 586220.3.peg.1575, 586220.3.peg.946, 586220.3.peg.1117, 586220.3.peg.944

Subsystem: Ubiquinone and other terpenoid-quinone biosynthesis